One subsystem of AGORA2 Cutibacterium acnes HL027PA2, a genome-scale metabolic model of Cutibacterium acnes HL027PA2, version 2.01: 9 reactions and 10 genes.

1. N-acetylglutamate synthase, EC 2.3.1.1
   Acetyl-CoA + L-glutamate → N-acetyl-L-glutamate(2-) + CoA + H+  (cytosol)
   Genes: 765112.3.201_19_1.peg or 765112.3.201_19_1.peg

2. Acetylornithine deacetylase, reversible, EC 3.5.1.14, 3.5.1.16
   N(2)-acetyl-L-ornithine + H2O ⇌ Acetate + Ornithine  (cytosol)
   Genes: 765112.3.203_8.peg

3. Glycine Amidinotransferase, Cytosolic, EC 2.1.4.1
   L-arginine + Glycine ⇌ guanidinoacetic acid + Ornithine  (cytosol)
   Genes: WP_002516734.1 or HMPREF9610_RS00515

4. ornithine carbamoyltransferase, EC 2.1.3.3
   Carbamoyl phosphate + Ornithine ⇌ L-citrulline + H+ + phosphate  (cytosol)
   Genes: 765112.3.988_21.peg

5. Ornithine Decarboxylase, EC 4.1.1.17
   H+ + Ornithine → CO2 + Putrescine  (cytosol)
   Genes: HMPREF9610_RS09590 or WP_002539187.1

6. Spermidine Synthase, EC 2.5.1.16
   S-Adenosylmethioninamine + Putrescine → 5-Methylthioadenosine + H+ + Spermidine  (cytosol)
   Genes: WP_002519472.1

7. N-acetyl-g-glutamyl-phosphate reductase, EC 1.2.1.38
   2-acetamido-5-oxopentanoate + NADP+ + phosphate ⇌ N-acetyl-L-gamma-glutamyl phosphate(3-) + H+ + NADPH  (cytosol)
   Genes: 765112.3.202.peg

8. Arginase, EC 3.5.3.1
   L-arginine + H2O → Ornithine + Urea  (cytosol)
   Genes: WP_002516248.1

9. L-Glutamate 5-Semialdehyde Dehydratase (Spontaneous)
   L-Glutamate 5-semialdehyde → 1-Pyrroline-5-carboxylate + H2O + H+  (cytosol)

Subsystem: Urea cycle